One subsystem of BiGGr 562_46749, a genome-scale metabolic model of Escherichia coli (genome 562.46749): 268 reactions and 9 genes (part 1 of 2).
The model file names no subsystems; reactions are grouped by the subsystem or pathway that their identifiers have in BiGG, VMH, KEGG or MetaCyc, so a group may be only a fragment of its pathway.

1. meso-2,6-Diaminoheptanedioate transport via diffusion (extracellular to periplasm)
   meso-2,6-diaminopimelic acid dizwitterion [extracellular space] <=> meso-2,6-diaminopimelic acid dizwitterion [periplasm]
   Genes: KBHEEJON_04408 or KBHEEJON_03654 or KBHEEJON_02878 or KBHEEJON_01610

2. 3-hydroxycinnamic acid transport via diffusion (extracellular to periplasm)
   trans-3-coumarate [extracellular space] <=> trans-3-coumarate [periplasm]
   Genes: KBHEEJON_04408 or KBHEEJON_03654 or KBHEEJON_02878 or KBHEEJON_01610

3. 3-(3-hydroxyphenyl)propionate transport via diffusion (extracellular to periplasm)
   3-(3-hydroxyphenyl)propanoate [extracellular space] <=> 3-(3-hydroxyphenyl)propanoate [periplasm]
   Genes: KBHEEJON_03654 or KBHEEJON_02878 or KBHEEJON_01610 or KBHEEJON_04408

4. Acetate transport via diffusion (extracellular to periplasm)
   acetate [extracellular space] <=> acetate [periplasm]
   Genes: KBHEEJON_04408 or KBHEEJON_03654 or KBHEEJON_02878 or KBHEEJON_01610

5. acetaldehyde transport via diffusion (extracellular to periplasm)
   acetaldehyde [extracellular space] <=> acetaldehyde [periplasm]
   Genes: KBHEEJON_04408 or KBHEEJON_03654 or KBHEEJON_02878 or KBHEEJON_01610

6. N-acetyl-D-mannosamine transport via diffusion (extracellular to periplasm)
   N-acetyl-D-mannosamine [extracellular space] <=> N-acetyl-D-mannosamine [periplasm]
   Genes: KBHEEJON_01610 or KBHEEJON_04408 or KBHEEJON_03654 or KBHEEJON_02878

7. L-glutamate transport via diffusion (extracellular to periplasm)
   L-glutamate(1-) [extracellular space] <=> L-glutamate(1-) [periplasm]
   Genes: KBHEEJON_04408 or KBHEEJON_03654 or KBHEEJON_02878 or KBHEEJON_01610

8. Glycine transport via diffusion (extracellular to periplasm)
   glycine [extracellular space] <=> glycine [periplasm]
   Genes: KBHEEJON_04408 or KBHEEJON_03654 or KBHEEJON_02878 or KBHEEJON_01610

9. Glyceraldehyde transport via diffusion (extracellular to periplasm)
   D-glyceraldehyde [extracellular space] <=> D-glyceraldehyde [periplasm]
   Genes: KBHEEJON_04408 or KBHEEJON_03654 or KBHEEJON_02878 or KBHEEJON_01610

10. Glycine betaine transport via diffusion (extracellular to periplasm)
   glycine betaine [extracellular space] <=> glycine betaine [periplasm]
   Genes: KBHEEJON_04408 or KBHEEJON_03654 or KBHEEJON_02878 or KBHEEJON_01610

11. glycerol transport via diffusion (extracellular to periplasm)
   glycerol [extracellular space] <=> glycerol [periplasm]
   Genes: KBHEEJON_04408 or KBHEEJON_03654 or KBHEEJON_02878 or KBHEEJON_01610

12. Glycerol-3-phosphate transport via diffusion (extracellular to periplasm)
   sn-glycerol 3-phosphate(2-) [extracellular space] <=> sn-glycerol 3-phosphate(2-) [periplasm]
   Genes: KBHEEJON_04408 or KBHEEJON_03654 or KBHEEJON_02878 or KBHEEJON_01610

13. glycolate transport via diffusion (extracellular to periplasm)
   glycolate [extracellular space] <=> glycolate [periplasm]
   Genes: KBHEEJON_04408 or KBHEEJON_03654 or KBHEEJON_02878 or KBHEEJON_01610

14. GTP transport via diffusion (extracellular to periplasm)
   GTP(4-) [extracellular space] <=> GTP(4-) [periplasm]
   Genes: KBHEEJON_02878 or KBHEEJON_01610 or KBHEEJON_04408 or KBHEEJON_03654

15. proton transport via diffusion (extracellular to periplasm)
   hydron [extracellular space] <=> hydron [periplasm]
   Genes: KBHEEJON_04408 or KBHEEJON_03654 or KBHEEJON_02878 or KBHEEJON_01610

16. hydrogen transport via diffusion (extracellular to periplasm)
   dihydrogen [extracellular space] <=> dihydrogen [periplasm]
   Genes: KBHEEJON_04408 or KBHEEJON_03654 or KBHEEJON_02878 or KBHEEJON_01610

17. H2O transport via diffusion (extracellular to periplasm)
   water [extracellular space] <=> water [periplasm]
   Genes: KBHEEJON_05209 or KBHEEJON_02569 or KBHEEJON_03625 or KBHEEJON_01610 or KBHEEJON_04408 or KBHEEJON_02878 or KBHEEJON_03654

18. 1,5-Diaminopentane transport via diffusion (extracellular to periplasm)
   cadaverine(2+) [extracellular space] <=> cadaverine(2+) [periplasm]
   Genes: KBHEEJON_04408 or KBHEEJON_03654 or KBHEEJON_02878 or KBHEEJON_01610

19. (S)-Propane-1,2-diol transport via diffusion (extracellular to periplasm)
   (S)-propane-1,2-diol [extracellular space] <=> (S)-propane-1,2-diol [periplasm]
   Genes: KBHEEJON_04408 or KBHEEJON_03654 or KBHEEJON_02878 or KBHEEJON_01610

20. 2-dehydro-3-deoxy-D-gluconate transport via diffusion (extracellular to periplasm)
   2-dehydro-3-deoxy-D-gluconate [extracellular space] <=> 2-dehydro-3-deoxy-D-gluconate [periplasm]
   Genes: KBHEEJON_04408 or KBHEEJON_03654 or KBHEEJON_02878 or KBHEEJON_01610

21. D-galacturonate transport via diffusion (extracellular to periplasm)
   aldehydo-D-galacturonate [extracellular space] <=> aldehydo-D-galacturonate [periplasm]
   Genes: KBHEEJON_04408 or KBHEEJON_03654 or KBHEEJON_02878 or KBHEEJON_01610

22. D-galactose transport via diffusion (extracellular to periplasm)
   alpha-D-galactose [extracellular space] <=> alpha-D-galactose [periplasm]
   Genes: KBHEEJON_04408 or KBHEEJON_03654 or KBHEEJON_02878 or KBHEEJON_01610

23. D-galactarte transport via diffusion (extracellular to periplasm)
   galactarate(2-) [extracellular space] <=> galactarate(2-) [periplasm]
   Genes: KBHEEJON_04408 or KBHEEJON_03654 or KBHEEJON_02878 or KBHEEJON_01610

24. D-galactonate transport via diffusion (extracellular to periplasm)
   D-galactonate [extracellular space] <=> D-galactonate [periplasm]
   Genes: KBHEEJON_04408 or KBHEEJON_03654 or KBHEEJON_02878 or KBHEEJON_01610

25. Galactitol transport via diffusion (extracellular to periplasm)
   galactitol [extracellular space] <=> galactitol [periplasm]
   Genes: KBHEEJON_04408 or KBHEEJON_03654 or KBHEEJON_02878 or KBHEEJON_01610

26. D-glucosamine transport via diffusion (extracellular to periplasm)
   2-ammonio-2-deoxy-D-glucopyranose [extracellular space] <=> 2-ammonio-2-deoxy-D-glucopyranose [periplasm]
   Genes: KBHEEJON_04408 or KBHEEJON_03654 or KBHEEJON_02878 or KBHEEJON_01610

27. gamma-butyrobetaine transport via diffusion (extracellular to periplasm)
   4-(trimethylammonio)butanoate [extracellular space] <=> 4-(trimethylammonio)butanoate [periplasm]
   Genes: KBHEEJON_04408 or KBHEEJON_03654 or KBHEEJON_02878 or KBHEEJON_01610

28. Indole transport via diffusion (extracellular to periplasm)
   3H-indole [extracellular space] <=> 3H-indole [periplasm]
   Genes: KBHEEJON_04408 or KBHEEJON_03654 or KBHEEJON_02878 or KBHEEJON_01610

29. L-lactate transport via diffusion (extracellular to periplasm)
   (S)-lactate [extracellular space] <=> (S)-lactate [periplasm]
   Genes: KBHEEJON_03654 or KBHEEJON_02878 or KBHEEJON_01610 or KBHEEJON_04408

30. L-histidine transport via diffusion (extracellular to periplasm)
   L-histidine zwitterion [extracellular space] <=> L-histidine zwitterion [periplasm]
   Genes: KBHEEJON_04408 or KBHEEJON_03654 or KBHEEJON_02878 or KBHEEJON_01610

31. Hexanoate transport via diffusion (extracellular to periplasm)
   hexanoate [extracellular space] <=> hexanoate [periplasm]
   Genes: KBHEEJON_04408 or KBHEEJON_03654 or KBHEEJON_02878 or KBHEEJON_01610

32. Hypoxanthine transport via diffusion (extracellular to periplasm)
   hypoxanthine [extracellular space] <=> hypoxanthine [periplasm]
   Genes: KBHEEJON_01610 or KBHEEJON_04408 or KBHEEJON_03654 or KBHEEJON_02878

33. L-idonate transport via diffusion (extracellular to periplasm)
   L-idonate [extracellular space] <=> L-idonate [periplasm]
   Genes: KBHEEJON_04408 or KBHEEJON_03654 or KBHEEJON_02878 or KBHEEJON_01610

34. L-isoleucine transport via diffusion (extracellular to periplasm)
   L-isoleucine zwitterion [extracellular space] <=> L-isoleucine zwitterion [periplasm]
   Genes: KBHEEJON_04408 or KBHEEJON_03654 or KBHEEJON_02878 or KBHEEJON_01610

35. inositol transport via diffusion (extracellular to periplasm)
   myo-inositol [extracellular space] <=> myo-inositol [periplasm]
   Genes: KBHEEJON_04408 or KBHEEJON_03654 or KBHEEJON_02878 or KBHEEJON_01610

36. potassium transport via diffusion (extracellular to periplasm)
   potassium(1+) [extracellular space] <=> potassium(1+) [periplasm]
   Genes: KBHEEJON_04408 or KBHEEJON_03654 or KBHEEJON_02878 or KBHEEJON_01610

37. D-glucarate transport via diffusion (extracellular to periplasm)
   D-glucarate(2-) [extracellular space] <=> D-glucarate(2-) [periplasm]
   Genes: KBHEEJON_04408 or KBHEEJON_03654 or KBHEEJON_02878 or KBHEEJON_01610

38. D-gluconate transport via diffusion (extracellular to periplasm)
   D-gluconate [extracellular space] <=> D-gluconate [periplasm]
   Genes: KBHEEJON_04408 or KBHEEJON_03654 or KBHEEJON_02878 or KBHEEJON_01610

39. D-glucuronat transport via diffusion (extracellular to periplasm)
   D-glucopyranuronate [extracellular space] <=> D-glucopyranuronate [periplasm]
   Genes: KBHEEJON_04408 or KBHEEJON_03654 or KBHEEJON_02878 or KBHEEJON_01610

40. L-glutamine transport via diffusion (extracellular to periplasm)
   L-glutamine [extracellular space] <=> L-glutamine [periplasm]
   Genes: KBHEEJON_03654 or KBHEEJON_02878 or KBHEEJON_01610 or KBHEEJON_04408

41. oxygen transport via diffusion (extracellular to periplasm)
   dioxygen [extracellular space] <=> dioxygen [periplasm]
   Genes: KBHEEJON_04408 or KBHEEJON_03654 or KBHEEJON_02878 or KBHEEJON_01610

42. Octanoate transport via diffusion (extracellular to periplasm)
   octanoate [extracellular space] <=> octanoate [periplasm]
   Genes: KBHEEJON_04408 or KBHEEJON_03654 or KBHEEJON_02878 or KBHEEJON_01610

43. D-lactate transport via diffusion (extracellular to periplasm)
   (R)-lactate [extracellular space] <=> (R)-lactate [periplasm]
   Genes: KBHEEJON_04408 or KBHEEJON_03654 or KBHEEJON_02878 or KBHEEJON_01610

44. ornithine transport via diffusion (extracellular to periplasm)
   L-ornithinium(1+) [extracellular space] <=> L-ornithinium(1+) [periplasm]
   Genes: KBHEEJON_04408 or KBHEEJON_03654 or KBHEEJON_02878 or KBHEEJON_01610

45. fructoselysine transporter via diffusion (extracellular)
   fructosyllysine(1+) [extracellular space] <=> fructosyllysine(1+) [periplasm]
   Genes: KBHEEJON_04408 or KBHEEJON_03654 or KBHEEJON_02878 or KBHEEJON_01610

46. glucose transport via diffusion (extracellular to periplasm)
   D-glucopyranose [extracellular space] => D-glucopyranose [periplasm]
   Genes: KBHEEJON_05026

47. L-aspartate transport via diffusion (extracellular to periplasm)
   L-aspartate(1-) [extracellular space] <=> L-aspartate(1-) [periplasm]
   Genes: KBHEEJON_04408 or KBHEEJON_03654 or KBHEEJON_02878 or KBHEEJON_01610

48. L-phenylalanine transport via diffusion (extracellular to periplasm)
   L-phenylalanine zwitterion [extracellular space] <=> L-phenylalanine zwitterion [periplasm]
   Genes: KBHEEJON_04408 or KBHEEJON_03654 or KBHEEJON_02878 or KBHEEJON_01610

49. phosphate transport via diffusion (extracellular to periplasm)
   hydrogenphosphate [extracellular space] <=> hydrogenphosphate [periplasm]
   Genes: KBHEEJON_04408 or KBHEEJON_03654 or KBHEEJON_02878 or KBHEEJON_01610

50. L-rhamnose transport via diffusion (extracellular to periplasm)
   L-rhamnopyranose [extracellular space] <=> L-rhamnopyranose [periplasm]
   Genes: KBHEEJON_04408 or KBHEEJON_01610 or KBHEEJON_03654 or KBHEEJON_02878

51. Lactose transport via diffusion (extracellular to periplasm)
   lactose [extracellular space] <=> lactose [periplasm]
   Genes: KBHEEJON_04408 or KBHEEJON_03654 or KBHEEJON_02878 or KBHEEJON_01610

52. L-leucine transport via diffusion (extracellular to periplasm)
   L-leucine zwitterion [extracellular space] <=> L-leucine zwitterion [periplasm]
   Genes: KBHEEJON_04408 or KBHEEJON_03654 or KBHEEJON_02878 or KBHEEJON_01610

53. L-lysine transport via diffusion (extracellular to periplasm)
   L-lysinium(1+) [extracellular space] <=> L-lysinium(1+) [periplasm]
   Genes: KBHEEJON_04408 or KBHEEJON_03654 or KBHEEJON_02878 or KBHEEJON_01610

54. L-Lyxose transport via diffusion (extracellular to periplasm)
   L-lyxopyranose [extracellular space] <=> L-lyxopyranose [periplasm]
   Genes: KBHEEJON_04408 or KBHEEJON_03654 or KBHEEJON_02878 or KBHEEJON_01610

55. D-mannose transport via diffusion (extracellular to periplasm)
   D-mannopyranose [extracellular space] <=> D-mannopyranose [periplasm]
   Genes: KBHEEJON_04408 or KBHEEJON_03654 or KBHEEJON_02878 or KBHEEJON_01610

56. Mannose 6-phosphate transport via diffusion (extracellular to periplasm)
   alpha-D-mannose 6-phosphate(2-) [extracellular space] <=> alpha-D-mannose 6-phosphate(2-) [periplasm]
   Genes: KBHEEJON_01610 or KBHEEJON_04408 or KBHEEJON_03654 or KBHEEJON_02878

57. melibiose transport via diffusion (extracellular to periplasm)
   melibiose [extracellular space] <=> melibiose [periplasm]
   Genes: KBHEEJON_04408 or KBHEEJON_03654 or KBHEEJON_02878 or KBHEEJON_01610

58. Dimethyl sulfoxide transport via diffusion (extracellular to periplasm)
   dimethyl sulfoxide [extracellular space] <=> dimethyl sulfoxide [periplasm]
   Genes: KBHEEJON_04408 or KBHEEJON_03654 or KBHEEJON_02878 or KBHEEJON_01610

59. D-fructose transport via diffusion (extracellular to periplasm)
   beta-D-fructofuranose [extracellular space] <=> beta-D-fructofuranose [periplasm]
   Genes: KBHEEJON_04408 or KBHEEJON_03654 or KBHEEJON_02878 or KBHEEJON_01610

60. L-fucose transport via diffusion (extracellular to periplasm)
   alpha-L-fucose [extracellular space] <=> alpha-L-fucose [periplasm]
   Genes: KBHEEJON_04408 or KBHEEJON_03654 or KBHEEJON_02878 or KBHEEJON_01610

61. Fumarate transport via diffusion (extracellular to periplasm)
   fumarate(2-) [extracellular space] <=> fumarate(2-) [periplasm]
   Genes: KBHEEJON_04408 or KBHEEJON_03654 or KBHEEJON_02878 or KBHEEJON_01610

62. iron (II) transport via diffusion (extracellular to periplasm)
   iron(2+) [extracellular space] <=> iron(2+) [periplasm]
   Genes: KBHEEJON_02878 or KBHEEJON_01610 or KBHEEJON_04408 or KBHEEJON_03654

63. NMN transport via diffusion (extracellular to periplasm)
   NMN(-) [extracellular space] <=> NMN(-) [periplasm]
   Genes: KBHEEJON_04408 or KBHEEJON_03654 or KBHEEJON_02878 or KBHEEJON_01610

64. nitrite transport via diffusion (extracellular to periplasm)
   nitrite [extracellular space] <=> nitrite [periplasm]
   Genes: KBHEEJON_04408 or KBHEEJON_03654 or KBHEEJON_02878 or KBHEEJON_01610

65. 23cAMP transport via diffusion (extracellular to periplasm)
   2',3'-cyclic AMP(1-) [extracellular space] <=> 2',3'-cyclic AMP(1-) [periplasm]
   Genes: KBHEEJON_04408 or KBHEEJON_03654 or KBHEEJON_02878 or KBHEEJON_01610

66. 23cCMP transport via diffusion (extracellular to periplasm)
   2',3'-cyclic CMP(1-) [extracellular space] <=> 2',3'-cyclic CMP(1-) [periplasm]
   Genes: KBHEEJON_04408 or KBHEEJON_03654 or KBHEEJON_02878 or KBHEEJON_01610

67. 23cUMP transport via diffusion (extracellular to periplasm)
   2',3'-cyclic UMP(1-) [extracellular space] <=> 2',3'-cyclic UMP(1-) [periplasm]
   Genes: KBHEEJON_04408 or KBHEEJON_03654 or KBHEEJON_02878 or KBHEEJON_01610

68. 23cGMP transport via diffusion (extracellular to periplasm)
   2',3'-cyclic GMP(1-) [extracellular space] <=> 2',3'-cyclic GMP(1-) [periplasm]
   Genes: KBHEEJON_04408 or KBHEEJON_03654 or KBHEEJON_02878 or KBHEEJON_01610

69. 3AMP transport via diffusion (extracellular to periplasm)
   3'-AMP(2-) [extracellular space] <=> 3'-AMP(2-) [periplasm]
   Genes: KBHEEJON_04408 or KBHEEJON_03654 or KBHEEJON_02878 or KBHEEJON_01610

70. 3CMP transport via diffusion (extracellular to periplasm)
   3'-CMP(2-) [extracellular space] <=> 3'-CMP(2-) [periplasm]
   Genes: KBHEEJON_04408 or KBHEEJON_03654 or KBHEEJON_02878 or KBHEEJON_01610

71. GDP transport via diffusion (extracellular to periplasm)
   GDP(3-) [extracellular space] <=> GDP(3-) [periplasm]
   Genes: KBHEEJON_03654 or KBHEEJON_02878 or KBHEEJON_01610 or KBHEEJON_04408

72. Trimethylamine transport via diffusion (extracellular to periplasm)
   trimethylammonium [extracellular space] <=> trimethylammonium [periplasm]
   Genes: KBHEEJON_04408 or KBHEEJON_03654 or KBHEEJON_02878 or KBHEEJON_01610

73. Trimethylamine N-oxide transport via diffusion (extracellular to periplasm)
   trimethylamine N-oxide [extracellular space] <=> trimethylamine N-oxide [periplasm]
   Genes: KBHEEJON_04408 or KBHEEJON_03654 or KBHEEJON_02878 or KBHEEJON_01610

74. trehalose transport via diffusion (extracellular to periplasm)
   alpha,alpha-trehalose [extracellular space] <=> alpha,alpha-trehalose [periplasm]
   Genes: KBHEEJON_04408 or KBHEEJON_03654 or KBHEEJON_02878 or KBHEEJON_01610

75. L-tryptophan transport via diffusion (extracellular to periplasm)
   L-tryptophan zwitterion [extracellular space] <=> L-tryptophan zwitterion [periplasm]
   Genes: KBHEEJON_04408 or KBHEEJON_03654 or KBHEEJON_02878 or KBHEEJON_01610

76. Pantothenate transport via diffusion (extracellular to periplasm)
   (R)-pantothenate [extracellular space] <=> (R)-pantothenate [periplasm]
   Genes: KBHEEJON_04408 or KBHEEJON_03654 or KBHEEJON_02878 or KBHEEJON_01610

77. L-tyrosine transport via diffusion (extracellular to periplasm)
   L-tyrosine [extracellular space] <=> L-tyrosine [periplasm]
   Genes: KBHEEJON_04408 or KBHEEJON_03654 or KBHEEJON_02878 or KBHEEJON_01610

78. uracil transport via diffusion (extracellular to periplasm)
   uracil [extracellular space] <=> uracil [periplasm]
   Genes: KBHEEJON_04408 or KBHEEJON_03654 or KBHEEJON_02878 or KBHEEJON_01610

79. Urea transport via diffusion (extracellular to periplasm)
   carbamimidic acid [extracellular space] <=> carbamimidic acid [periplasm]
   Genes: KBHEEJON_04408 or KBHEEJON_03654 or KBHEEJON_02878 or KBHEEJON_01610

80. ethanesulfonate transport via diffusion (extracellular to periplasm)
   ethanesulfonate [extracellular space] <=> ethanesulfonate [periplasm]
   Genes: KBHEEJON_04408 or KBHEEJON_03654 or KBHEEJON_02878 or KBHEEJON_01610

81. butanesulfonate transport via diffusion (extracellular to periplasm)
   butane-1-sulfonate [extracellular space] <=> butane-1-sulfonate [periplasm]
   Genes: KBHEEJON_04408 or KBHEEJON_03654 or KBHEEJON_02878 or KBHEEJON_01610

82. lipoate transport via diffusion (extracellular to periplasm)
   (R)-lipoic acid [extracellular space] <=> (R)-lipoic acid [periplasm]
   Genes: KBHEEJON_02878 or KBHEEJON_01610 or KBHEEJON_03654 or KBHEEJON_04408

83. L-valine transport via diffusion (extracellular to periplasm)
   L-valine zwitterion [extracellular space] <=> L-valine zwitterion [periplasm]
   Genes: KBHEEJON_04408 or KBHEEJON_03654 or KBHEEJON_02878 or KBHEEJON_01610

84. xanthine transport via diffusion (extracellular to periplasm)
   7H-xanthine [extracellular space] <=> 7H-xanthine [periplasm]
   Genes: KBHEEJON_04408 or KBHEEJON_03654 or KBHEEJON_02878 or KBHEEJON_01610

85. D-xylose transport via diffusion (extracellular to periplasm)
   D-xylopyranose [extracellular space] <=> D-xylopyranose [periplasm]
   Genes: KBHEEJON_04408 or KBHEEJON_03654 or KBHEEJON_02878 or KBHEEJON_01610

86. 3-phenylpropionate transport via diffusion (extracellular to periplasm)
   3-phenylpropionate [extracellular space] <=> 3-phenylpropionate [periplasm]
   Genes: KBHEEJON_04408 or KBHEEJON_03654 or KBHEEJON_02878 or KBHEEJON_01610

87. 4-aminobutyrate transport via diffusion (extracellular to periplasm)
   gamma-aminobutyric acid [extracellular space] <=> gamma-aminobutyric acid [periplasm]
   Genes: KBHEEJON_04408 or KBHEEJON_03654 or KBHEEJON_02878 or KBHEEJON_01610

88. Phosphonate transport via diffusion (extracellular to periplasm)
   hydrogenphosphite [extracellular space] <=> hydrogenphosphite [periplasm]
   Genes: KBHEEJON_04408 or KBHEEJON_03654 or KBHEEJON_02878 or KBHEEJON_01610

89. beta D-galactose transport via diffusion (extracellular to periplasm)
   beta-D-galactose [extracellular space] <=> beta-D-galactose [periplasm]
   Genes: KBHEEJON_01610 or KBHEEJON_04408 or KBHEEJON_03654 or KBHEEJON_02878

90. putrescine transport via diffusion (extracellular to periplasm)
   1,4-butanediammonium [extracellular space] <=> 1,4-butanediammonium [periplasm]
   Genes: KBHEEJON_04408 or KBHEEJON_03654 or KBHEEJON_02878 or KBHEEJON_01610

91. pyruvate transport via diffusion (extracellular to periplasm)
   pyruvate [extracellular space] <=> pyruvate [periplasm]
   Genes: KBHEEJON_04408 or KBHEEJON_03654 or KBHEEJON_02878 or KBHEEJON_01610

92. sulfoaceate transport via diffusion (extracellular to periplasm)
   sulfonatoacetate [extracellular space] <=> sulfonatoacetate [periplasm]
   Genes: KBHEEJON_02878 or KBHEEJON_01610 or KBHEEJON_04408 or KBHEEJON_03654

93. D-serine transport via diffusion (extracellular to periplasm)
   D-serine [extracellular space] <=> D-serine [periplasm]
   Genes: KBHEEJON_04408 or KBHEEJON_03654 or KBHEEJON_02878 or KBHEEJON_01610

94. L-serine transport via diffusion (extracellular to periplasm)
   L-serine [extracellular space] <=> L-serine [periplasm]
   Genes: KBHEEJON_04408 or KBHEEJON_03654 or KBHEEJON_02878 or KBHEEJON_01610

95. nitric oxide transport via diffusion (extracellular to periplasm)
   nitric oxide [extracellular space] <=> nitric oxide [periplasm]
   Genes: KBHEEJON_04408 or KBHEEJON_03654 or KBHEEJON_02878 or KBHEEJON_01610

96. nitrious oxide transport via diffusion (extracellular to periplasm)
   dinitrogen oxide [extracellular space] <=> dinitrogen oxide [periplasm]
   Genes: KBHEEJON_04408 or KBHEEJON_03654 or KBHEEJON_02878 or KBHEEJON_01610

97. phenethylamine transport via diffusion (extracellular to periplasm)
   2-phenylethanaminium [extracellular space] <=> 2-phenylethanaminium [periplasm]
   Genes: KBHEEJON_04408 or KBHEEJON_03654 or KBHEEJON_02878 or KBHEEJON_01610

98. phenethylacetaldehyde transport via diffusion (extracellular to periplasm)
   phenylacetaldehyde [extracellular space] <=> phenylacetaldehyde [periplasm]
   Genes: KBHEEJON_04408 or KBHEEJON_03654 or KBHEEJON_02878 or KBHEEJON_01610

99. N-acetyl-D-galactosamine 1-phosphate transport via diffusion (extracellular to periplasm)
   N-acetyl-alpha-D-galactosamine 1-phosphate(2-) [extracellular space] <=> N-acetyl-alpha-D-galactosamine 1-phosphate(2-) [periplasm]
   Genes: KBHEEJON_04408 or KBHEEJON_03654 or KBHEEJON_02878 or KBHEEJON_01610

100. N-acetyl-D-galactosamine transport via diffusion (extracellular to periplasm)
   N-acetyl-alpha-D-galactosamine [extracellular space] <=> N-acetyl-alpha-D-galactosamine [periplasm]
   Genes: KBHEEJON_04408 or KBHEEJON_03654 or KBHEEJON_02878 or KBHEEJON_01610

101. D-glucuronate 1-phosphate transport via diffusion (extracellular to periplasm)
   1-phosphonato-alpha-D-glucuronate(3-) [extracellular space] <=> 1-phosphonato-alpha-D-glucuronate(3-) [periplasm]
   Genes: KBHEEJON_04408 or KBHEEJON_03654 or KBHEEJON_02878 or KBHEEJON_01610

102. UDP-D-glucuronate transport via diffusion (extracellular to periplasm)
   UDP-alpha-D-glucuronate(3-) [extracellular space] <=> UDP-alpha-D-glucuronate(3-) [periplasm]
   Genes: KBHEEJON_04408 or KBHEEJON_03654 or KBHEEJON_02878 or KBHEEJON_01610

103. isethionate transport via diffusion (extracellular to periplasm)
   isethionate [extracellular space] <=> isethionate [periplasm]
   Genes: KBHEEJON_04408 or KBHEEJON_03654 or KBHEEJON_02878 or KBHEEJON_01610

104. UDPglucose transport via diffusion (extracellular to periplasm)
   UDP-alpha-D-glucose(2-) [extracellular space] <=> UDP-alpha-D-glucose(2-) [periplasm]
   Genes: KBHEEJON_04408 or KBHEEJON_03654 or KBHEEJON_02878 or KBHEEJON_01610

105. UDPgalactose transport via diffusion (extracellular to periplasm)
   UDP-alpha-D-galactose(2-) [extracellular space] <=> UDP-alpha-D-galactose(2-) [periplasm]
   Genes: KBHEEJON_03654 or KBHEEJON_02878 or KBHEEJON_01610 or KBHEEJON_04408

106. N-acetyl-D-glucosamine 1-phosphate transport via diffusion (extracellular to periplasm)
   N-acetyl-alpha-D-glucosamine 1-phosphate(2-) [extracellular space] <=> N-acetyl-alpha-D-glucosamine 1-phosphate(2-) [periplasm]
   Genes: KBHEEJON_04408 or KBHEEJON_03654 or KBHEEJON_02878 or KBHEEJON_01610

107. UDP-N-acetyl-D-glucosamine transport via diffusion (extracellular to periplasm)
   UDP-N-acetyl-alpha-D-glucosamine(2-) [extracellular space] <=> UDP-N-acetyl-alpha-D-glucosamine(2-) [periplasm]
   Genes: KBHEEJON_04408 or KBHEEJON_03654 or KBHEEJON_02878 or KBHEEJON_01610

108. UDP-N-acetyl-D-galactosamine transport via diffusion (extracellular to periplasm)
   UDP-N-acetyl-alpha-D-galactosamine(2-) [extracellular space] <=> UDP-N-acetyl-alpha-D-galactosamine(2-) [periplasm]
   Genes: KBHEEJON_04408 or KBHEEJON_03654 or KBHEEJON_02878 or KBHEEJON_01610

109. Cyanide transport via diffusion (extracellular to periplasm)
   hydrogen cyanide [extracellular space] <=> hydrogen cyanide [periplasm]
   Genes: KBHEEJON_04408 or KBHEEJON_03654 or KBHEEJON_02878 or KBHEEJON_01610

110. sulfite transport via diffusion (extracellular to periplasm)
   sulfite [extracellular space] <=> sulfite [periplasm]
   Genes: KBHEEJON_04408 or KBHEEJON_03654 or KBHEEJON_02878 or KBHEEJON_01610

111. Thiocyanate transport via diffusion (extracellular to periplasm)
   thiocyanate [extracellular space] <=> thiocyanate [periplasm]
   Genes: KBHEEJON_04408 or KBHEEJON_03654 or KBHEEJON_02878 or KBHEEJON_01610

112. L-methionine S-oxide diffusion (extracellular)
   L-methionine (S)-S-oxide [extracellular space] <=> L-methionine (S)-S-oxide [periplasm]
   Genes: KBHEEJON_04408 or KBHEEJON_03654 or KBHEEJON_02878 or KBHEEJON_01610

113. L-methionine R-oxide diffusion (extracellular)
   L-methionine (R)-S-oxide [extracellular space] <=> L-methionine (R)-S-oxide [periplasm]
   Genes: KBHEEJON_04408 or KBHEEJON_03654 or KBHEEJON_02878 or KBHEEJON_01610

114. 3UMP transport via diffusion (extracellular to periplasm)
   3'-UMP(2-) [extracellular space] <=> 3'-UMP(2-) [periplasm]
   Genes: KBHEEJON_04408 or KBHEEJON_03654 or KBHEEJON_02878 or KBHEEJON_01610

115. methanesulfonate transport via diffusion (extracellular to periplasm)
   methanesulfonate [extracellular space] <=> methanesulfonate [periplasm]
   Genes: KBHEEJON_04408 or KBHEEJON_03654 or KBHEEJON_02878 or KBHEEJON_01610

116. 3GMP transport via diffusion (extracellular to periplasm)
   guanosine 3'-monophosphate(2-) [extracellular space] <=> guanosine 3'-monophosphate(2-) [periplasm]
   Genes: KBHEEJON_04408 or KBHEEJON_03654 or KBHEEJON_02878 or KBHEEJON_01610

117. sulfate transport via diffusion (extracellular to periplasm)
   sulfate [extracellular space] <=> sulfate [periplasm]
   Genes: KBHEEJON_04408 or KBHEEJON_03654 or KBHEEJON_02878 or KBHEEJON_01610

118. dopamine transport via diffusion (extracellular to periplasm)
   dopaminium(1+) [extracellular space] <=> dopaminium(1+) [periplasm]
   Genes: KBHEEJON_04408 or KBHEEJON_03654 or KBHEEJON_02878 or KBHEEJON_01610

119. 4-hydroxyphenylacetaldehyde transport via diffusion (extracellular to periplasm)
   (4-hydroxyphenyl)acetaldehyde [extracellular space] <=> (4-hydroxyphenyl)acetaldehyde [periplasm]
   Genes: KBHEEJON_04408 or KBHEEJON_03654 or KBHEEJON_02878 or KBHEEJON_01610

120. spermidine transport via diffusion (extracellular to periplasm)
   spermidine(3+) [extracellular space] <=> spermidine(3+) [periplasm]
   Genes: KBHEEJON_01610 or KBHEEJON_04408 or KBHEEJON_03654 or KBHEEJON_02878

121. ethanolamine transport via diffusion (extracellular)
   ethanolaminium(1+) [extracellular space] <=> ethanolaminium(1+) [periplasm]
   Genes: KBHEEJON_04408 or KBHEEJON_03654 or KBHEEJON_02878 or KBHEEJON_01610

122. glycerophosphserine transport via diffusion (extracellular to periplasm)
   sn-glycero-3-phosphoserine(1-) [extracellular space] <=> sn-glycero-3-phosphoserine(1-) [periplasm]
   Genes: KBHEEJON_04408 or KBHEEJON_03654 or KBHEEJON_02878 or KBHEEJON_01610

123. succinate transport via diffusion (extracellular to periplasm)
   succinate(2-) [extracellular space] <=> succinate(2-) [periplasm]
   Genes: KBHEEJON_04408 or KBHEEJON_03654 or KBHEEJON_02878 or KBHEEJON_01610

124. sucrose transport transport via diffusion (extracellular to periplasm)
   sucrose [extracellular space] <=> sucrose [periplasm]
   Genes: KBHEEJON_04408 or KBHEEJON_03654 or KBHEEJON_02878 or KBHEEJON_01610

125. Glycerol-2-phosphate transport via diffusion (extracellular to periplasm)
   glycerol 2-phosphate(2-) [extracellular space] <=> glycerol 2-phosphate(2-) [periplasm]
   Genes: KBHEEJON_04408 or KBHEEJON_03654 or KBHEEJON_02878 or KBHEEJON_01610

126. phospho-L-serine transport via diffusion (extracellular to periplasm)
   O-phosphonato-L-serine(2-) [extracellular space] <=> O-phosphonato-L-serine(2-) [periplasm]
   Genes: KBHEEJON_04408 or KBHEEJON_03654 or KBHEEJON_02878 or KBHEEJON_01610

127. Tartrate transport via diffusion (extracellular to periplasm)
   L-tartrate(2-) [extracellular space] <=> L-tartrate(2-) [periplasm]
   Genes: KBHEEJON_04408 or KBHEEJON_03654 or KBHEEJON_02878 or KBHEEJON_01610

128. Ribose 5-phosphate transport via diffusion (extracellular to periplasm)
   D-ribofuranose 5-phosphate(2-) [extracellular space] <=> D-ribofuranose 5-phosphate(2-) [periplasm]
   Genes: KBHEEJON_04408 or KBHEEJON_03654 or KBHEEJON_02878 or KBHEEJON_01610

129. phospho-L-threonine transport via diffusion (extracellular to periplasm)
   O-phosphonato-L-threonine(2-) [extracellular space] <=> O-phosphonato-L-threonine(2-) [periplasm]
   Genes: KBHEEJON_04408 or KBHEEJON_03654 or KBHEEJON_02878 or KBHEEJON_01610

130. phopho-L-tyrosine transport via diffusion (extracellular to periplasm)
   O(4)-phosphonatotyrosine(2-) [extracellular space] <=> O(4)-phosphonatotyrosine(2-) [periplasm]
   Genes: KBHEEJON_04408 or KBHEEJON_03654 or KBHEEJON_02878 or KBHEEJON_01610

131. taurine transport via diffusion (extracellular to periplasm)
   taurine [extracellular space] <=> taurine [periplasm]
   Genes: KBHEEJON_04408 or KBHEEJON_03654 or KBHEEJON_02878 or KBHEEJON_01610

132. L-threonine transport via diffusion (extracellular to periplasm)
   L-threonine zwitterion [extracellular space] <=> L-threonine zwitterion [periplasm]
   Genes: KBHEEJON_04408 or KBHEEJON_03654 or KBHEEJON_02878 or KBHEEJON_01610

133. thymidine transport via diffusion (extracellular to periplasm)
   thymidine [extracellular space] <=> thymidine [periplasm]
   Genes: KBHEEJON_04408 or KBHEEJON_03654 or KBHEEJON_02878 or KBHEEJON_01610

134. citrate transport via diffusion (extracellular to periplasm)
   citrate(3-) [extracellular space] <=> citrate(3-) [periplasm]
   Genes: KBHEEJON_04408 or KBHEEJON_03654 or KBHEEJON_02878 or KBHEEJON_01610

Subsystem: Transport, Outer Membrane Porin